A KEGG organism pathway
Organism: Paraperibacillus marinus (Prokaryotes > Bacteria > Bacilli > Paraperibacillus)
The steps and any description are KEGG's general ones. This genome's genes are matched to them by orthology.
Only part of this genome's gene assignments is listed here.

Reaction sequence 1 (genes listed for only part of it):
(1) UDP <=> dUDP. Reaction R02018.
(2) dUDP <=> dUTP. ATP + dUDP <=> ADP + dUTP (R02331, EC 2.7.4.6). Catalysed by nucleoside-diphosphate kinase: ndk (V1498_07970), ndk (V1498_13865).
(3) dUTP => dUMP. dUTP + H2O <=> dUMP + Diphosphate (R02100, EC 3.6.1.23). Catalysed by dUTP diphosphatase: dut (V1498_05270).
(4) dUMP => dTMP. dUMP + 5,10-Methylenetetrahydrofolate <=> Dihydrofolate + dTMP (R02101, EC 2.1.1.45). Catalysed by thymidylate synthase: V1498_08455. Alternatively: 5,10-Methylenetetrahydrofolate + dUMP + NADPH + H+ <=> Tetrahydrofolate + dTMP + NADP+ (R06613, EC 2.1.1.148). Catalysed by thymidylate synthase (FAD): thyX (V1498_06740).
(5) dTMP => dTDP. ATP + dTMP <=> ADP + dTDP (R02094, EC 2.7.4.9). Catalysed by dTMP kinase: tmk (V1498_00175).
(6) dTDP <=> dTTP. ATP + dTDP <=> ADP + dTTP (R02093, EC 2.7.4.6). Catalysed by nucleoside-diphosphate kinase: ndk.

Reaction sequence 2 (genes listed for only part of it):
(1) IMP => N6-(1,2-Dicarboxyethyl)-AMP. Reaction R01135.
(2) N6-(1,2-Dicarboxyethyl)-AMP => AMP. N6-(1,2-Dicarboxyethyl)-AMP <=> Fumarate + AMP (R01083, EC 4.3.2.2). Catalysed by adenylosuccinate lyase: purB (V1498_02050).
(3) AMP <=> ADP. Reaction R00127 or R00333.
(4) ADP <=> ATP. ATP + NDP <=> ADP + Nucleoside triphosphate (R00331, EC 2.7.4.6). Catalysed by nucleoside-diphosphate kinase: ndk.

Reaction sequence 3 (genes listed for only part of it):
(1) IMP => Xanthosine 5'-phosphate. Reaction R01130.
(2) Xanthosine 5'-phosphate => GMP. ATP + Xanthosine 5'-phosphate + Ammonia <=> AMP + Diphosphate + GMP (R01230, EC 6.3.5.2). Catalysed by GMP synthase (glutamine-hydrolysing): guaA (V1498_01975). Alternatively: ATP + Xanthosine 5'-phosphate + L-Glutamine + H2O <=> AMP + Diphosphate + GMP + L-Glutamate (R01231, EC 6.3.5.2). Catalysed by GMP synthase (glutamine-hydrolysing): guaA.
(3) GMP <=> GDP. ATP + GMP <=> ADP + GDP (R00332, EC 2.7.4.8). Catalysed by guanylate kinase: gmk (V1498_14655).
(4) GDP <=> GTP. ATP + GDP <=> ADP + GTP (R00330, EC 2.7.4.6). Catalysed by nucleoside-diphosphate kinase: ndk.

Reaction sequence 4 (genes listed for only part of it):
(1) ADP => dADP. Reaction R02017.
(2) dADP <=> dATP. ATP + dADP <=> ADP + dATP (R01137, EC 2.7.4.6). Catalysed by nucleoside-diphosphate kinase: ndk.
(3) New starting compound: GDP => dGDP. Reaction R02019.
(4) dGDP <=> dGTP. ATP + dGDP <=> ADP + dGTP (R01857, EC 2.7.4.6). Catalysed by nucleoside-diphosphate kinase: ndk.
(5) New starting compound: CDP => dCDP. Reaction R02024.
(6) dCDP <=> dCTP. ATP + dCDP <=> ADP + dCTP (R02326, EC 2.7.4.6). Catalysed by nucleoside-diphosphate kinase: ndk.
(7) New starting compound: UDP <=> dUDP. Reaction R02018.
(8) dUDP <=> dUTP. Reaction R02331 (ndk), as in step 2 of reaction sequence 1.

Reaction sequence 5 (genes listed for only part of it):
(1) UMP <=> UDP. ATP + UMP <=> ADP + UDP (R00158, EC 2.7.4.22). Catalysed by uridylate kinase: pyrH (V1498_14190).
(2) UDP <=> UTP. ATP + UDP <=> ADP + UTP (R00156, EC 2.7.4.6). Catalysed by nucleoside-diphosphate kinase: ndk.
(3) UTP => CTP. Reaction R00571 or R00573.
(4) CTP <=> CDP. ATP + CDP <=> ADP + CTP (R00570, EC 2.7.4.6). Catalysed by nucleoside-diphosphate kinase: ndk.

Further reactions:
- Inosine <=> Hypoxanthine. Inosine + Orthophosphate <=> Hypoxanthine + alpha-D-Ribose 1-phosphate (R01863, EC 2.4.2.1). Catalysed by purine-nucleoside phosphorylase: deoD (V1498_08585).
- Guanosine <=> Guanine. Guanosine + Orthophosphate <=> Guanine + alpha-D-Ribose 1-phosphate (R02147, EC 2.4.2.1). Catalysed by purine-nucleoside phosphorylase: deoD.
- Adenine => Hypoxanthine. Adenine + H2O <=> Hypoxanthine + Ammonia (R01244, EC 3.5.4.2). Catalysed by adenine deaminase: V1498_02170.
- Hypoxanthine => IMP. IMP + Diphosphate <=> Hypoxanthine + 5-Phospho-alpha-D-ribose 1-diphosphate (R01132, EC 2.4.2.8). Catalysed by hypoxanthine phosphoribosyltransferase: hpt (V1498_00380).
- GMP => IMP. IMP + Ammonia + NADP+ <=> GMP + NADPH + H+ (R01134, EC 1.7.1.7). Catalysed by GMP reductase: guaC (V1498_19450).
- Deoxyguanosine <=> Guanine. Deoxyguanosine + Orthophosphate <=> Guanine + 2-Deoxy-D-ribose 1-phosphate (R01969, EC 2.4.2.1). Catalysed by purine-nucleoside phosphorylase: deoD.
- Guanine => GMP. GMP + Diphosphate <=> Guanine + 5-Phospho-alpha-D-ribose 1-diphosphate (R01229, EC 2.4.2.8). Catalysed by hypoxanthine phosphoribosyltransferase: hpt.
- dGMP <=> dGDP. ATP + dGMP <=> ADP + dGDP (R02090, EC 2.7.4.8). Catalysed by guanylate kinase: gmk.
- Uracil => UMP. UMP + Diphosphate <=> Uracil + 5-Phospho-alpha-D-ribose 1-diphosphate (R00966, EC 2.4.2.9). Catalysed by uracil phosphoribosyltransferase: upp (V1498_21095); pyrimidine operon attenuation protein / uracil phosphoribosyltransferase: pyrR (V1498_14720).
- Uridine => UMP. ATP + Uridine <=> ADP + UMP (R00964, EC 2.7.1.48). Catalysed by uridine kinase: udk (V1498_06075).
- Uridine => UMP. GTP + Uridine <=> GDP + UMP (R00968, EC 2.7.1.48). Catalysed by uridine kinase: udk.
- Cytidine => CMP. ATP + Cytidine <=> ADP + CMP (R00513, EC 2.7.1.48). Catalysed by uridine kinase: udk.
- CMP <=> CDP. ATP + CMP <=> ADP + CDP (R00512, EC 2.7.4.25). Catalysed by CMP/dCMP kinase: cmk (V1498_07885).
- Cytidine => CMP. GTP + Cytidine <=> GDP + CMP (R00517, EC 2.7.1.48). Catalysed by uridine kinase: udk.
- dUMP => dUDP. ATP + dUMP <=> ADP + dUDP (R02098, EC 2.7.4.9). Catalysed by dTMP kinase: tmk.
- dCMP <=> dCDP. ATP + dCMP <=> ADP + dCDP (R01665, EC 2.7.4.25). Catalysed by CMP/dCMP kinase: cmk.
- Adenosine <=> Adenine. Adenosine + Orthophosphate <=> Adenine + alpha-D-Ribose 1-phosphate (R01561, EC 2.4.2.1). Catalysed by purine-nucleoside phosphorylase: deoD.
- Xanthine => Xanthosine 5'-phosphate. Xanthosine 5'-phosphate + Diphosphate <=> Xanthine + 5-Phospho-alpha-D-ribose 1-diphosphate (R02142, EC 2.4.2.8). Catalysed by hypoxanthine phosphoribosyltransferase: hpt.
- Xanthosine <=> Xanthine. Xanthosine + Orthophosphate <=> Xanthine + alpha-D-Ribose 1-phosphate (R02297, EC 2.4.2.1). Catalysed by purine-nucleoside phosphorylase: deoD.
- dIDP <=> dITP. ATP + dIDP <=> ADP + dITP (R03530, EC 2.7.4.6). Catalysed by nucleoside-diphosphate kinase: ndk.
- Deoxyinosine <=> Hypoxanthine. Deoxyinosine + Orthophosphate <=> Hypoxanthine + 2-Deoxy-D-ribose 1-phosphate (R02748, EC 2.4.2.1). Catalysed by purine-nucleoside phosphorylase: deoD.
- XTP => XDP. XTP + H2O <=> XDP + Orthophosphate (R12589, EC 3.6.1.73). Catalysed by inosine/xanthosine triphosphatase: V1498_04775.
- ITP => IDP. ITP + H2O <=> IDP + Orthophosphate (R00719, EC 3.6.1.73). Catalysed by inosine/xanthosine triphosphatase: V1498_04775.
- IDP <=> ITP. ATP + IDP <=> ADP + ITP (R00722, EC 2.7.4.6). Catalysed by nucleoside-diphosphate kinase: ndk.
- Deoxyadenosine <=> Adenine. Deoxyadenosine + Orthophosphate <=> Adenine + 2-Deoxy-D-ribose 1-phosphate (R02557, EC 2.4.2.1). Catalysed by purine-nucleoside phosphorylase: deoD.

The pathway described above: Nucleotide metabolism - Paraperibacillus marinus
KEGG pathway pmaf01232
Class: Pathway map

Modules complete in this genome:
- Adenine ribonucleotide biosynthesis, IMP => ADP,ATP (M00049)
- Pyrimidine deoxyribonucleotide biosynthesis, UDP => dTTP (M00938)
